Path2Models BMID000000142545: Lipoic acid metabolism
Organism: Streptococcus pneumoniae serotype 3 (strain OXC141)
2 reactions and 1 gene.
The model assigns no subsystems; reactions are grouped by the KEGG pathway of their KEGG reaction, so a group may be only a fragment of its pathway. Arrows are two-way because the pipeline did not curate directions.

1. R07771 (MNXR60509_i), EC 2.7.7.63
   AMP + a [lipoyl-carrier protein] N6-lipoyl-L-lysine ⇌ lipoyl-AMP(1-) + apoprotein  (intracellular)
   Genes: SPNOXC_10440
   KEGG R07771

2. ATP:lipoate adenylyltransferase (MNXR8719_i), EC 2.7.7.63
   H(+) + lipoate + ATP ⇌ diphosphate(3-) + lipoyl-AMP(1-)  (intracellular)
   Genes: SPNOXC_10440
   KEGG R07770